bin_084 (David-Lee86/min-com-choc): S-adenosyl-L-methionine salvage I
Organism: an organism or community that the file does not name
4 reactions and 4 genes.

1. S-Adenosyl-L-homocysteine homocysteinylribohydrolase (ADENOSYLHOMOCYSTEINE-NUCLEOSIDASE-RXN)
   S-adenosyl-L-homocysteine + H2O -> S-ribosyl-L-homocysteine + adenine  (cytosol)
   Genes: bin_084_contig2_406239_406985_-

2. S-(5-deoxy-D-ribos-5-yl)-L-homocysteine homocysteine-lyase (RIBOSYLHOMOCYSTEINASE-RXN)
   S-ribosyl-L-homocysteine -> L-homocysteine + autoinducer 2  (cytosol)
   Genes: bin_084_contig1_786025_786540_-

3. 5-methyltetrahydropteroyltri-L-glutamate:L-homocysteine S-methyltransferase (HOMOCYSMET-RXN)
   5-methyltetrahydropteroyl tri-L-glutamate + L-homocysteine -> tetrahydropteroyl tri-L-glutamate + L-methionine  (cytosol)
   Genes: bin_084_contig1_751583_752380_-

4. ATP:L-methione S-adenosyltransferase (S-ADENMETSYN-RXN)
   ATP + L-methionine + H2O -> S-adenosyl-L-methionine + phosphate + diphosphate  (cytosol)
   Genes: bin_084_contig1_1022871_1024022_+

Genes: bin_084_contig1_751583_752380_-, bin_084_contig2_406239_406985_-, bin_084_contig1_1022871_1024022_+, bin_084_contig1_786025_786540_-